AA3 (Toepfer-Lab/C7-maize-syncom): Pentose and glucuronate interconversions
Organism: an organism or community that the file does not name
3 reactions and 3 genes.
The model file names no subsystems; reactions are grouped by the subsystem or pathway that their identifiers have in BiGG, VMH, KEGG or MetaCyc, so a group may be only a fragment of its pathway.

reaction | equation | compartment | EC | gene rule | PMID
ABTpp2: D-arabinitol transport in via proton symporter | D-Arabitol [extracellular space] + H+ [extracellular space] → D-Arabitol [cytosol] + H+ [cytosol] | several | - | WP_079238992.1 | -
ABTDG: D-arabitol dehydrogenase | D-Arabitol + NAD+ ⇌ H+ + NADH + D-Xylulose | cytosol | 1.1.1.11 | - | -
ARABR: Arabinose reductase | L-Arabinose + H+ + NADPH → L Arabinitol + NADP+ | cytosol | 1.1.1.2, 1.1.1.21 | WP_079237125.1 or WP_079238043.1 | -